created_PA14_for_model_polisher (Linelili/Creation_Pipeline): Cysteine and methionine metabolism
Organism: Pseudomonas aeruginosa UCBPP-PA14
21 reactions and 18 genes.

1. homoserine O-succinyltransferase, EC 2.3.1.46
   Succinyl-CoA + L-Homoserine → CoA + O-Succinyl-L-homoserine  (cytosol)
   Genes: PA14_05080

2. O-succinylhomoserine lyase (L-cysteine), EC 2.5.1.48
   Succinate + Cystathionine ⇌ L-Cysteine + O-Succinyl-L-homoserine  (cytosol)
   Genes: PA14_05230

3. O-acetylhomoserine lysase (L-cysteine), EC 2.5.1.48
   L-Cysteine + O-Acetyl-L-homoserine ⇌ Acetate + Cystathionine  (cytosol)
   Genes: PA14_05230

4. cystathionine b-synthase, EC 4.2.1.22
   L-Serine + Homocysteine ⇌ H2O + Cystathionine  (cytosol)
   Genes: PA14_05220

5. cystathionine g-lyase, EC 4.4.1.1
   H2O + Cystathionine → NH3 + L-Cysteine + 2-Oxobutyrate  (cytosol)
   Genes: PA14_05230

6. O-succinylhomoserine lyase (H2S), EC 2.5.1.48, 4.2.99.9, 2.5.1.-
   H2S + O-Succinyl-L-homoserine → Succinate + H+ + Homocysteine  (cytosol)
   Genes: PA14_23930

7. methionine synthase, EC 2.1.1.13, 2.1.1.14
   Homocysteine + 5-Methyltetrahydrofolate ⇌ L-Methionine + Tetrahydrofolate  (cytosol)
   Genes: PA14_40670
   Note: *JAB 07/16/14 - corrected subsystem assignment

8. tyrosine transaminase, EC 2.6.1.5, 2.6.1.57
   L-Glutamate + 4-methylthio 2-oxobutyrate ⇌ 2-Oxoglutarate + L-Methionine  (cytosol)
   Genes: PA14_53010 or PA14_23500

9. formylmethionine deformylase, EC 3.5.1.31
   H2O + N-Formyl-L-methionine ⇌ Formate + L-Methionine  (cytosol)
   Genes: PA14_49870

10. 1,2-dihydroxy-3-keto-5-methylthiopentene dioxygenase (3-methylthiopropionate), EC 1.13.11.53
   O2 + 1,2-dihydroxy-3-keto-5-methylthiopentene ⇌ Formate + CO + 3-Methylthiopropionate  (cytosol)
   Genes: PA14_42730

11. 2-keto-4-methylthiobutyrate transamination
   L-Phenylalanine + 4-methylthio 2-oxobutyrate ⇌ L-Methionine + 2-oxo-3-p-tolylpropanate  (cytosol)
   Genes: PA14_23500

12. 2-keto-4-methylthiobutyrate transamination
   L-Tyrosine + 4-methylthio 2-oxobutyrate ⇌ L-Methionine + 3-(4-hydroxyphenyl)-2-oxopropanoate  (cytosol)
   Genes: PA14_23500

13. 2-keto-4-methylthiobutyrate transamination, EC 2.6.1.5, 2.6.1.57
   L-Glutamine + 4-methylthio 2-oxobutyrate ⇌ L-Methionine + 4-carbamoyl-2-oxobutanate  (cytosol)
   Genes: PA14_23500
   Note: *ASB 03/24/14 - Change L-Glutamine to L-Glutamate?

14. 5'-methylthioadenosine phosphorylase, EC 2.4.2.28
   Phosphate + H+ + 5-Methylthioadenosine ⇌ Adenine + methylthioribose-1-phosphate  (cytosol)
   Genes: PA14_25210

15. 5-methylthioribose-1-phosphate isomerase, EC 5.3.1.23
   methylthioribose-1-phosphate ⇌ methylthioribulose-1-phosphate  (cytosol)
   Genes: PA14_23250

16. 5-Methylthio-5-deoxy-D-ribulose 1-phosphate dehydratase, EC 4.2.1.109
   methylthioribulose-1-phosphate → H2O + 2,3-diketo5-methylthio-1-phosphopentane  (cytosol)
   Genes: PA14_42740

17. enolase-phosphatase E-1, EC 3.1.3.77
   H2O + 2,3-diketo5-methylthio-1-phosphopentane ⇌ Phosphate + 2 H+ + 1,2-dihydroxy-3-keto-5-methylthiopentene  (cytosol)
   Genes: PA14_42720

18. 1,2-dihydroxy-3-keto-5-methylthiopentene dioxygenase (2-keto-4-methylthiobutyrate), EC 1.13.11.54
   O2 + 1,2-dihydroxy-3-keto-5-methylthiopentene → Formate + H+ + 4-methylthio 2-oxobutyrate  (cytosol)
   Genes: PA14_42730

19. serine O-acetyltransferase, EC 2.3.1.30
   Acetyl-CoA + L-Serine → CoA + O-Acetyl-L-serine  (cytosol)
   Genes: PA14_14700 or PA14_54880
   Note: *JAB 12/07/14 - added PA14 gene (moderately similar sequence)

20. cysteine synthase, EC 2.5.1.47, 2.5.1.65, 4.2.99.8
   H2S + O-Acetyl-L-serine → Acetate + H+ + L-Cysteine  (cytosol)
   Genes: PA14_29110 or PA14_52210
   Note: *JAB 12/04/14 - removed unique PAO1 gene (PA2104)

21. O-acetylhomoserine (thiol)-lyase, EC 2.5.1.49
   MTTL + O-Acetyl-L-homoserine → Acetate + L-Methionine + H+  (cytosol)
   Genes: PA14_66440

Genes: PA14_53010, PA14_23500, PA14_29110, PA14_52210, PA14_05080, PA14_05220, PA14_05230, PA14_49870, PA14_42740, PA14_42730, PA14_42720, PA14_40670, PA14_25210, PA14_23930, PA14_23250, PA14_14700, PA14_54880, PA14_66440